progesterone biosynthesis in an organism or community that the file does not name
Subsystem of Mada85 (Talon-Jost/SynCom), a genome-scale metabolic model of an organism or community that the file does not name. It holds 18 reactions and 1 gene.

1. 3beta-Hydroxyandrost-5-en-17-one:NAD+ 3-oxidoreductase/delta5-delta-4 isomerase, EC 5.3.3.1
   NAD + DHA <-> H+ + NADH + Androstenedione  (cytosol)
   Genes: gnl_DSMZ_unitig_0_quiver_consensus_137215_135776
   KEGG R01837; MetaNetX MNXR107198

2. 3beta-Hydroxyandrost-5-en-17-one:NADP+ 3-oxidoreductase, EC 5.3.3.1
   NADP + DHA <-> H+ + NADPH + Androstenedione  (cytosol)
   Genes: gnl_DSMZ_unitig_0_quiver_consensus_137215_135776

3. Pregnenolone:NAD+ 3-oxidoreductase, EC 5.3.3.1
   NAD + Pregnenolone <-> H+ + NADH + Progesterone  (cytosol)
   Genes: gnl_DSMZ_unitig_0_quiver_consensus_137215_135776
   KEGG R02216; MetaNetX MNXR107382

4. Pregnenolone:NADP+ 3-oxidoreductase, EC 5.3.3.1
   NADP + Pregnenolone <-> H+ + NADPH + Progesterone  (cytosol)
   Genes: gnl_DSMZ_unitig_0_quiver_consensus_137215_135776

5. Testosterone delta5-delat4-isomerase, EC 5.3.3.1
   H+ + NADH + Testosterone <-> NAD + Androstenediol  (cytosol)
   Genes: gnl_DSMZ_unitig_0_quiver_consensus_137215_135776
   KEGG R02499; MetaNetX MNXR107545

6. Testosterone delta5-delat4-isomerase, EC 5.3.3.1
   H+ + NADPH + Testosterone <-> NADP + Androstenediol  (cytosol)
   Genes: gnl_DSMZ_unitig_0_quiver_consensus_137215_135776

7. 3-Oxo-delta5-steroid delta5-delat4-isomerase, EC 5.3.3.1
   3-Oxo-delta5-steroid <-> 3-Oxo-delta4-steroid  (cytosol)
   Genes: gnl_DSMZ_unitig_0_quiver_consensus_137215_135776
   KEGG R02644; MetaNetX MNXR107639

8. Cortisol delta5-delat4-isomerase, EC 5.3.3.1
   H+ + NADH + Cortisol <-> NAD + 11beta,17alpha,21-Trihydroxypregnenolone  (cytosol)
   Genes: gnl_DSMZ_unitig_0_quiver_consensus_137215_135776
   KEGG R02840; MetaNetX MNXR107768

9. Cortisol delta5-delat4-isomerase, EC 5.3.3.1
   H+ + NADPH + Cortisol <-> NADP + 11beta,17alpha,21-Trihydroxypregnenolone  (cytosol)
   Genes: gnl_DSMZ_unitig_0_quiver_consensus_137215_135776

10. 17alpha-Hydroxypregnenolone:NAD+ 3-oxidoreductase, EC 5.3.3.1
   NAD + 17alpha-Hydroxypregnenolone <-> H+ + NADH + 17alpha-Hydroxyprogesterone  (cytosol)
   Genes: gnl_DSMZ_unitig_0_quiver_consensus_137215_135776
   KEGG R03327; MetaNetX MNXR108096

11. 17alpha-Hydroxypregnenolone:NADP+ 3-oxidoreductase, EC 5.3.3.1
   NADP + 17alpha-Hydroxypregnenolone <-> H+ + NADPH + 17alpha-Hydroxyprogesterone  (cytosol)
   Genes: gnl_DSMZ_unitig_0_quiver_consensus_137215_135776

12. 21-Hydroxypregnenolone:NAD+ 3-oxidoreductase, EC 5.3.3.1
   NAD + 21-Hydroxypregnenolone <-> H+ + NADH + DOC  (cytosol)
   Genes: gnl_DSMZ_unitig_0_quiver_consensus_137215_135776
   KEGG R04163; MetaNetX MNXR108701

13. 21-Hydroxypregnenolone:NADP+ 3-oxidoreductase, EC 5.3.3.1
   NADP + 21-Hydroxypregnenolone <-> H+ + NADPH + DOC  (cytosol)
   Genes: gnl_DSMZ_unitig_0_quiver_consensus_137215_135776

14. 16alpha-Hydroxyandrost-4-ene-3,17-dione delta5-delat4-isomerase, EC 5.3.3.1
   H+ + NADH + 4-Androsten-16alpha-ol-3,17-dione <-> NAD + 16alpha-Hydroxydehydroepiandrosterone  (cytosol)
   Genes: gnl_DSMZ_unitig_0_quiver_consensus_137215_135776
   KEGG R04678; MetaNetX MNXR109040

15. 16alpha-Hydroxyandrost-4-ene-3,17-dione delta5-delat4-isomerase, EC 5.3.3.1
   H+ + NADPH + 4-Androsten-16alpha-ol-3,17-dione <-> NADP + 16alpha-Hydroxydehydroepiandrosterone  (cytosol)
   Genes: gnl_DSMZ_unitig_0_quiver_consensus_137215_135776

16. 11-Deoxycortisol delta5-delat4-isomerase, EC 5.3.3.1
   H+ + NADH + Cortodoxone <-> NAD + 17alpha,21-Dihydroxypregnenolone  (cytosol)
   Genes: gnl_DSMZ_unitig_0_quiver_consensus_137215_135776
   KEGG R04849; MetaNetX MNXR109163

17. 11-Deoxycortisol delta5-delat4-isomerase, EC 5.3.3.1
   H+ + NADPH + Cortodoxone <-> NADP + 17alpha,21-Dihydroxypregnenolone  (cytosol)
   Genes: gnl_DSMZ_unitig_0_quiver_consensus_137215_135776

18. Delta5-3-ketosteroid isomerase, EC 5.3.3.1
   Campesterol <-> Campest-4-en-3beta-ol  (cytosol)
   Genes: gnl_DSMZ_unitig_0_quiver_consensus_137215_135776
   MetaNetX MNXR111066